EMBL GEMs Vibrio mediterranei NBRC 15635: Methionine Metabolism
Organism: Vibrio mediterranei NBRC 15635
20 reactions and 19 genes.
The model file names no subsystems; reactions are grouped by the subsystem or pathway that their identifiers have in BiGG, VMH, KEGG or MetaCyc, so a group may be only a fragment of its pathway.

1. Homoserine O trans acetylase, EC 2.3.1.31
   Acetyl-CoA + L-Homoserine ⇌ Coenzyme A + O Acetyl L homoserine  (cytosol)

2. O acetylhomoserine  thiol  lyase, EC 2.5.1.49
   Hydrogen sulfide + O Acetyl L homoserine → Acetate + H+ + L-Homocysteine  (cytosol)
   Genes: WP_062461455.1

3. Homocysteine S-methyltransferase, EC 2.1.1.10
   S-Adenosyl-L-methionine + L-Homocysteine → S-Adenosyl-L-homocysteine + H+ + L-Methionine  (cytosol)
   Genes: WP_062460029.1

4. S-adenosylhomocysteine nucleosidase, EC 3.2.2.9
   S-Adenosyl-L-homocysteine + H2O → Adenine + S-Ribosyl-L-homocysteine  (cytosol)
   Genes: mtnN

5. S-ribosylhomocysteine cleavage enzyme, EC 4.4.1.21
   S-Ribosyl-L-homocysteine → 4,5-dihydroxy-2,3-pentanedione + L-Homocysteine  (cytosol)
   Genes: luxS

6. 4,5-dihydroxy-2,3-pentanedione cyclization (spontaneous)
   4,5-dihydroxy-2,3-pentanedione → (2R,4S)-2-methyl-2,4-dihydroxydihydrofuran-3-one  (cytosol)
   Genes: none (spontaneous)

7. (2R,4S)-2-methyl-2,3,3,4-tetrahydroxytetrahydrofuran synthesis (spontaneous)
   H2O + (2R,4S)-2-methyl-2,4-dihydroxydihydrofuran-3-one → (2R,4S)-2-methyl-2,3,3,4-tetrahydroxytetrahydrofuran  (cytosol)
   Genes: none (spontaneous)

8. Methionine synthase, EC 2.1.1.13
   5-Methyltetrahydrofolate + L-Homocysteine → H+ + L-Methionine + 5,6,7,8-Tetrahydrofolate  (cytosol)
   Genes: WP_006075527.1 or WP_062460900.1

9. Methionine adenosyltransferase, EC 2.5.1.6
   ATP + H2O + L-Methionine → S-Adenosyl-L-methionine + Phosphate + Diphosphate  (cytosol)
   Genes: metK

10. Cytosine 5 methyltransferase, EC 2.1.1.37
   S-Adenosyl-L-methionine + Cytosine ⇌ S-Adenosyl-L-homocysteine + H+ + 5-Methylcytosine  (cytosol)

11. Methionine g lyase, EC 4.4.1.11
   H2O + L-Methionine → 2-Oxobutanoate + Ammonium + Methanethiol  (cytosol)
   Genes: WP_062458744.1

12. Methionine oxidation (spontaneous)
   Hydrogen peroxide + L-Methionine → H2O + L-Methionine Sulfoxide  (cytosol)
   Genes: none (spontaneous)

13. L-methionine-S-oxide reductase, EC 1.8.4.14
   L-Methionine Sulfoxide + Reduced thioredoxin → H2O + L-Methionine + Oxidized thioredoxin  (cytosol)
   Genes: WP_062461503.1 or (trxA and WP_062462293.1) or (WP_062461406.1 and WP_062462293.1)

14. Methionine oxidation 2 (spontaneous)
   Hydrogen peroxide + L-Methionine → H2O + L-methionine-R-sulfoxide  (cytosol)
   Genes: none (spontaneous)

15. L-methionine-R-sulfoxide reductase, EC 1.8.4.14
   L-methionine-R-sulfoxide + Reduced thioredoxin → H2O + L-Methionine + Oxidized thioredoxin  (cytosol)
   Genes: WP_062461503.1 or (trxA and WP_096441520.1) or (WP_062461406.1 and WP_096441520.1)

16. METS, EC 2.1.1.13
   5-Methyltetrahydrofolate + L-Homocysteine → L-Methionine + 5,6,7,8-Tetrahydrofolate  (cytosol)
   Genes: WP_006075527.1 or WP_062460900.1

17. Homoserine O-succinyltransferase, EC 2.3.1.46
   L-Homoserine + Succinyl-CoA → Coenzyme A + O-Succinyl-L-homoserine  (cytosol)
   Genes: WP_062457390.1

18. O-succinylhomoserine lyase (L-cysteine), EC 2.5.1.48
   L-Cysteine + O-Succinyl-L-homoserine → L-Cystathionine + H+ + Succinate  (cytosol)
   Genes: HOP38_RS14990

19. Cystathionine g lyase, EC 4.4.1.1
   L-Cystathionine + H2O → 2-Oxobutanoate + L-Cysteine + Ammonium  (cytosol)
   Genes: WP_038230215.1

20. Cystathionine b-lyase, EC 4.4.1.8
   L-Cystathionine + H2O → L-Homocysteine + Ammonium + Pyruvate  (cytosol)
   Genes: WP_062455823.1 or WP_062461033.1 or WP_062461306.1

Genes: mtnN, WP_062461455.1, WP_038230215.1, WP_062455823.1, WP_062461033.1, WP_062461306.1, WP_062460029.1, WP_062457390.1, metK, WP_062458744.1, WP_006075527.1, WP_062460900.1, WP_062461503.1, trxA, WP_062462293.1, WP_062461406.1, WP_096441520.1, luxS, HOP38_RS14990